blankName (QuantitativeBiology/ai-hackathon-humangem): Transport reactions (part 13 of 19)
Organism: Homo sapiens
4157 reactions and 563 genes.

2696. MAR07273
   G00006 [cytosol] → G00006 [endoplasmic reticulum]

2697. MAR07766
   SAM [cytosol] ⇌ SAM [endoplasmic reticulum]

2698. MAR07768
   SAH [cytosol] ⇌ SAH [endoplasmic reticulum]

2699. MAR07772
   NAD+ [endoplasmic reticulum] → NAD+ [cytosol]

2700. MAR07776
   NADH [cytosol] → NADH [endoplasmic reticulum]

2701. MAR07778
   NADP+ [endoplasmic reticulum] → NADP+ [cytosol]

2702. MAR07780
   NADPH [cytosol] → NADPH [endoplasmic reticulum]

2703. MAR07784
   AMP [cytosol] ⇌ AMP [endoplasmic reticulum]

2704. MAR07789
   FADH2 [cytosol] → FADH2 [endoplasmic reticulum]

2705. MAR07791
   FAD [endoplasmic reticulum] → FAD [cytosol]

2706. MAR07929
   11-deoxycortisol [cytosol] ⇌ 11-deoxycortisol [endoplasmic reticulum]

2707. MAR07933
   11-deoxycorticosterone [cytosol] ⇌ 11-deoxycorticosterone [endoplasmic reticulum]

2708. MAR07947
   pregnenolone sulfate [cytosol] ⇌ pregnenolone sulfate [endoplasmic reticulum]

2709. MAR07953
   dehydroepiandrosterone [cytosol] ⇌ dehydroepiandrosterone [endoplasmic reticulum]

2710. MAR07956
   testosterone [cytosol] ⇌ testosterone [endoplasmic reticulum]

2711. MAR07960
   6beta-hydroxytestosterone [cytosol] ⇌ 6beta-hydroxytestosterone [endoplasmic reticulum]

2712. MAR07963
   estrone-glucuronide [cytosol] ⇌ estrone-glucuronide [endoplasmic reticulum]

2713. MAR07966
   androsterone-glucuronide [cytosol] ⇌ androsterone-glucuronide [endoplasmic reticulum]

2714. MAR07969
   estradiol-17beta [cytosol] ⇌ estradiol-17beta [endoplasmic reticulum]

2715. MAR07981
   etiocholan-3alpha-ol-17-one 3-glucuronide [cytosol] ⇌ etiocholan-3alpha-ol-17-one 3-glucuronide [endoplasmic reticulum]

2716. MAR07983
   estriol [cytosol] ⇌ estriol [endoplasmic reticulum]

2717. MAR07985
   16-glucuronide-estriol [cytosol] ⇌ 16-glucuronide-estriol [endoplasmic reticulum]

2718. MAR07988
   5-alpha-dihydrotestosterone [cytosol] ⇌ 5-alpha-dihydrotestosterone [endoplasmic reticulum]

2719. MAR07989
   5alpha-dihydrotestosterone-glucuronide [cytosol] ⇌ 5alpha-dihydrotestosterone-glucuronide [endoplasmic reticulum]

2720. MAR08030
   N6,N6,N6-trimethyl-L-lysine [endoplasmic reticulum] → N6,N6,N6-trimethyl-L-lysine [cytosol]

2721. Transport of N6, N6, N6-Trimethyl-L-Lysine, Diffusion
   N6,N6,N6-trimethyl-L-lysine [cytosol] ⇌ N6,N6,N6-trimethyl-L-lysine [extracellular]

2722. MAR08058
   ebastine [cytosol] ⇌ ebastine [endoplasmic reticulum]

2723. MAR08060
   hydroxylated-ebastine [cytosol] ⇌ hydroxylated-ebastine [endoplasmic reticulum]

2724. MAR08234
   sphingosine-1-phosphate [cytosol] ⇌ sphingosine-1-phosphate [endoplasmic reticulum]

2725. MAR08236
   sphingosine [cytosol] ⇌ sphingosine [endoplasmic reticulum]

2726. MAR08239
   sphinganine-1-phosphate [cytosol] ⇌ sphinganine-1-phosphate [endoplasmic reticulum]

2727. MAR08347
   L-gulono-1,4-lactone [cytosol] → L-gulono-1,4-lactone [endoplasmic reticulum]

2728. MAR08350
   D-glucurono-6,3-lactone [cytosol] ⇌ D-glucurono-6,3-lactone [endoplasmic reticulum]

2729. MAR08351
   L-gulonate [endoplasmic reticulum] → L-gulonate [cytosol]

2730. MAR08358
   acetaldehyde [cytosol] ⇌ acetaldehyde [endoplasmic reticulum]

2731. MAR08382
   glucosaminyl-acylphosphatidylinositol [cytosol] → glucosaminyl-acylphosphatidylinositol [endoplasmic reticulum]

2732. MAR08594
   androsterone [cytosol] ⇌ androsterone [endoplasmic reticulum]

2733. MAR08651
   carbamoyl-phosphate [cytosol] + Pi [cytosol] + PPi [cytosol] ⇌ carbamoyl-phosphate [endoplasmic reticulum] + Pi [endoplasmic reticulum] + PPi [endoplasmic reticulum]

2734. MAR08681
   corticosterone [cytosol] ⇌ corticosterone [endoplasmic reticulum]

2735. MAR08715
   retinoyl-glucuronide [endoplasmic reticulum] → retinoyl-glucuronide [cytosol]

2736. MAR08714
   retinoyl-glucuronide [cytosol] → retinoyl-glucuronide [extracellular]

2737. MAR08716
   13-cis-retinoate [cytosol] → 13-cis-retinoate [endoplasmic reticulum]

2738. MAR08719
   13-cis-retinoyl-glucuronide [endoplasmic reticulum] → 13-cis-retinoyl-glucuronide [cytosol]

2739. MAR08718
   13-cis-retinoyl-glucuronide [cytosol] → 13-cis-retinoyl-glucuronide [extracellular]

2740. MAR08851
   testosterone glucuronide [cytosol] ⇌ testosterone glucuronide [endoplasmic reticulum]

2741. MAR08855
   thromboxane A2 [cytosol] ⇌ thromboxane A2 [endoplasmic reticulum]

2742. MAR08906
   4-hydroxy-17beta-estradiol [cytosol] ⇌ 4-hydroxy-17beta-estradiol [endoplasmic reticulum]

2743. MAR08919
   mannose [endoplasmic reticulum] → mannose [cytosol]

2744. MAR08921
   methanol [cytosol] ⇌ methanol [endoplasmic reticulum]

2745. MAR09625
   1,2-diacylglycerol-LD-PE pool [endoplasmic reticulum] → 1,2-diacylglycerol-LD-PE pool [cytosol]

2746. MAR09627
   LacCer pool [endoplasmic reticulum] ⇌ LacCer pool [cytosol]

2747. MAR09640
   LacCer pool [cytosol] ⇌ LacCer pool [extracellular]

2748. MAR08202
   LacCer pool [cytosol] ⇌ LacCer pool [lysosome]

2749. MAR08145
   LacCer pool [cytosol] ⇌ LacCer pool [Golgi apparatus]

2750. MAR09628
   GSSG [endoplasmic reticulum] ⇌ GSSG [cytosol]

2751. Oxidized Glutathione Irreversible Active Transport (Rbc)
   ATP [cytosol] + GSSG [cytosol] + H2O [cytosol] → ADP [cytosol] + GSSG [extracellular] + H+ [cytosol] + Pi [cytosol]
   Evidence: PMID 21749716

2752. MAR09629
   gpi_sig [endoplasmic reticulum] ⇌ gpi_sig [cytosol]

2753. MAR09635
   gpi_sig [cytosol] ⇌ gpi_sig [extracellular]

2754. MAR09630
   m3gacpail_prot heparan sulfate [endoplasmic reticulum] ⇌ m3gacpail_prot heparan sulfate [cytosol]

2755. MAR09658
   m3gacpail_prot heparan sulfate [cytosol] ⇌ m3gacpail_prot heparan sulfate [extracellular]

2756. MAR09631
   mem2emgacpail_prot heparan sulfate [endoplasmic reticulum] ⇌ mem2emgacpail_prot heparan sulfate [cytosol]

2757. MAR09663
   mem2emgacpail_prot heparan sulfate [cytosol] ⇌ mem2emgacpail_prot heparan sulfate [extracellular]

2758. MAR09632
   dem2emgacpail_prot heparan sulfate [endoplasmic reticulum] ⇌ dem2emgacpail_prot heparan sulfate [cytosol]

2759. MAR09654
   dem2emgacpail_prot heparan sulfate [cytosol] ⇌ dem2emgacpail_prot heparan sulfate [extracellular]

2760. MAR09633
   dgpi_prot heparan sulfate [endoplasmic reticulum] ⇌ dgpi_prot heparan sulfate [cytosol]

2761. MAR09653
   dgpi_prot heparan sulfate [cytosol] ⇌ dgpi_prot heparan sulfate [extracellular]

2762. MAR09634
   ethanolamine-phosphate [endoplasmic reticulum] ⇌ ethanolamine-phosphate [cytosol]

2763. Transport of Ethanolamine Phosphate
   ethanolamine-phosphate [extracellular] ⇌ ethanolamine-phosphate [cytosol]

2764. MAR09716
   deoxycholoyl-CoA [endoplasmic reticulum] ⇌ deoxycholoyl-CoA [cytosol]

2765. MAR01836
   deoxycholoyl-CoA [cytosol] ⇌ deoxycholoyl-CoA [peroxisome]

2766. MAR09724
   phosphatidate-LD-PC pool [endoplasmic reticulum] → phosphatidate-LD-PC pool [cytosol]

2767. MAR09732
   glycophosphatidylinositol-(GPI)-anchored-protein-precursor [endoplasmic reticulum] ⇌ glycophosphatidylinositol-(GPI)-anchored-protein-precursor [cytosol]

2768. MAR09731
   glycophosphatidylinositol-(GPI)-anchored-protein-precursor [cytosol] ⇌ glycophosphatidylinositol-(GPI)-anchored-protein-precursor [extracellular]

2769. 10-Formyltetrahydrofolate Mitochondrial Transport via Diffusion
   10-formyl-THF [cytosol] ⇌ 10-formyl-THF [mitochondria]
   Evidence: PMID 11375437

2770. 5-Hydroxy-L-Tryptophan Secretion via Secretory Vesicle (ATP Driven), EC 1.13.11.52
   5-hydroxy-L-tryptophan [cytosol] + ATP [cytosol] + H2O [cytosol] → 5-hydroxy-L-tryptophan [extracellular] + ADP [cytosol] + H+ [cytosol] + Pi [cytosol]
   Genes: SLC18A1 or SLC18A2
   Evidence: PMID 12827358, 15383652

2771. Cholesterol Precursor Intracellular Transport
   provitamin D3 [endoplasmic reticulum] ⇌ provitamin D3 [cytosol]

2772. Transport of Cholesta-5, 7-Dien-3Beta-Ol, Active Transport, EC 3.1.1.4
   ATP [cytosol] + H2O [cytosol] + provitamin D3 [cytosol] → ADP [cytosol] + H+ [cytosol] + Pi [cytosol] + provitamin D3 [extracellular]

2773. Transport of Cholesta-5, 7-Dien-3Beta-Ol, Diffusion, EC 3.1.1.4
   provitamin D3 [cytosol] ⇌ provitamin D3 [extracellular]

2774. Acetyl Coenzyme A Transport
   acetyl-CoA [cytosol] ⇌ acetyl-CoA [endoplasmic reticulum]
   Genes: SLC33A1

2775. Fatty Acid Intracellular Transport
   (7Z,10Z,13Z,16Z)-docosatetraenoyl-CoA [cytosol] ⇌ (7Z,10Z,13Z,16Z)-docosatetraenoyl-CoA [peroxisome]

2776. Adrenaline Secretion via Secretory Vesicle (ATP Driven)
   adrenaline [cytosol] + ATP [cytosol] + H2O [cytosol] → ADP [cytosol] + adrenaline [extracellular] + H+ [cytosol] + Pi [cytosol]
   Genes: SLC18A1 or SLC18A2
   Evidence: PMID 12827358, 15383652

2777. V-Type ATPase, H+ Transporting, Lysosomal, EC 3.6.3.14
   ATP [cytosol] + H2O [cytosol] → ADP [cytosol] + H+ [lysosome] + Pi [cytosol]
   Genes: ((ATP6V0A4 and ATP6V0E1 and ATP6V0B and ATP6V0D2 and ATP6V0C) or (ATP6V0E1 and ATP6V0B and ATP6V0D2 and ATP6V0A2 and ATP6V0C) or (ATP6V0A4 and ATP6V0E1 and ATP6V0B and ATP6V0D1 and ATP6V0C) or (ATP6V0A1 and ATP6V0E1 and ATP6V0B and ATP6V0D2 and ATP6V0C) or (ATP6V0A1 and ATP6V0E1 and ATP6V0B and ATP6V0D1 and ATP6V0C) or (TCIRG1 and ATP6V0E1 and ATP6V0B and ATP6V0D1 and ATP6V0C) or (ATP6V0E1 and ATP6V0B and ATP6V0D1 and ATP6V0A2 and ATP6V0C) or (TCIRG1 and ATP6V0E1 and ATP6V0B and ATP6V0D2 and ATP6V0C)) and ((ATP6V1H and ATP6V1D and ATP6V1A and ATP6V1F and ATP6V1G1 and ATP6V1B2 and ATP6V1C1 and ATP6V1E2) or (ATP6V1H and ATP6V1D and ATP6V1A and ATP6V1B1 and ATP6V1F and ATP6V1G1 and ATP6V1C1 and ATP6V1E2) or (ATP6V1H and ATP6V1D and ATP6V1A and ATP6V1F and ATP6V1G1 and ATP6V1C2 and ATP6V1B2 and ATP6V1E2) or (ATP6V1H and ATP6V1D and ATP6V1A and ATP6V1F and ATP6V1E1 and ATP6V1G1 and ATP6V1B2 and ATP6V1C1) or (ATP6V1H and ATP6V1D and ATP6V1A and ATP6V1B1 and ATP6V1F and ATP6V1E1 and ATP6V1G1 and ATP6V1C1) or (ATP6V1H and ATP6V1D and ATP6V1A and ATP6V1F and ATP6V1B2 and ATP6V1C1 and ATP6V1G2 and ATP6V1E2) or (ATP6V1H and ATP6V1D and ATP6V1A and ATP6V1F and ATP6V1C2 and ATP6V1B2 and ATP6V1G2 and ATP6V1E2) or (ATP6V1H and ATP6V1D and ATP6V1A and ATP6V1F and ATP6V1E1 and ATP6V1B2 and ATP6V1C1 and ATP6V1G2) or (ATP6V1H and ATP6V1D and ATP6V1A and ATP6V1B1 and ATP6V1F and ATP6V1E1 and ATP6V1G3 and ATP6V1C1) or (ATP6V1H and ATP6V1D and ATP6V1A and ATP6V1F and ATP6V1C2 and ATP6V1B2 and ATP6V1G3 and ATP6V1E2) or (ATP6V1H and ATP6V1D and ATP6V1A and ATP6V1B1 and ATP6V1F and ATP6V1E1 and ATP6V1C2 and ATP6V1G2) or (ATP6V1H and ATP6V1D and ATP6V1A and ATP6V1B1 and ATP6V1F and ATP6V1C2 and ATP6V1G2 and ATP6V1E2) or (ATP6V1H and ATP6V1D and ATP6V1A and ATP6V1B1 and ATP6V1F and ATP6V1E1 and ATP6V1C1 and ATP6V1G2) or (ATP6V1H and ATP6V1D and ATP6V1A and ATP6V1F and ATP6V1B2 and ATP6V1G3 and ATP6V1C1 and ATP6V1E2) or (ATP6V1H and ATP6V1D and ATP6V1A and ATP6V1F and ATP6V1E1 and ATP6V1B2 and ATP6V1G3 and ATP6V1C1) or (ATP6V1H and ATP6V1D and ATP6V1A and ATP6V1B1 and ATP6V1F and ATP6V1C1 and ATP6V1G2 and ATP6V1E2) or (ATP6V1H and ATP6V1D and ATP6V1A and ATP6V1B1 and ATP6V1F and ATP6V1G3 and ATP6V1C1 and ATP6V1E2) or (ATP6V1H and ATP6V1D and ATP6V1A and ATP6V1F and ATP6V1E1 and ATP6V1C2 and ATP6V1B2 and ATP6V1G3) or (ATP6V1H and ATP6V1D and ATP6V1A and ATP6V1F and ATP6V1E1 and ATP6V1C2 and ATP6V1B2 and ATP6V1G2) or (ATP6V1H and ATP6V1D and ATP6V1A and ATP6V1B1 and ATP6V1F and ATP6V1E1 and ATP6V1C2 and ATP6V1G3) or (ATP6V1H and ATP6V1D and ATP6V1A and ATP6V1B1 and ATP6V1F and ATP6V1C2 and ATP6V1G3 and ATP6V1E2) or (ATP6V1H and ATP6V1D and ATP6V1A and ATP6V1B1 and ATP6V1F and ATP6V1G1 and ATP6V1C2 and ATP6V1E2) or (ATP6V1H and ATP6V1D and ATP6V1A and ATP6V1B1 and ATP6V1F and ATP6V1E1 and ATP6V1G1 and ATP6V1C2) or (ATP6V1H and ATP6V1D and ATP6V1A and ATP6V1F and ATP6V1E1 and ATP6V1G1 and ATP6V1C2 and ATP6V1B2))
   Evidence: PMID 10224039, 12628346

2778. Beta-Tocopherol (Vit. E) Transport
   Beta-Tocopherol [extracellular] → Beta-Tocopherol [cytosol]

2779. Benzoate Transport (Diffusion), EC 3.5.1.6
   benzoate [extracellular] ⇌ benzoate [cytosol]

2780. Benzene Transporter, Endoplasmic Reticulum
   benzoate [cytosol] ⇌ benzoate [endoplasmic reticulum]

2781. Intracellular Transport of Benzoate
   benzoate [cytosol] ⇌ benzoate [mitochondria]

2782. Intracellular Transport, EC 1.1.1.197
   CDP-diacylglycerol-LD-PI pool [cytosol] ⇌ CDP-diacylglycerol-LD-PI pool [mitochondria]

2783. Fatty Acid Intracellular Transport
   (7Z,10Z,13Z,16Z,19Z)-docosapentaenoyl-CoA [cytosol] ⇌ (7Z,10Z,13Z,16Z,19Z)-docosapentaenoyl-CoA [peroxisome]

2784. CO2 Nuclear Transport via Diffusion
   CO2 [nucleus] ⇌ CO2 [cytosol]

2785. Crmp Hs Transport, EC 2.7.7.15
   ceramide-1P pool [cytosol] ⇌ ceramide-1P pool [extracellular]
   Evidence: PMID 15585321

2786. Carnitine Transport Peroxisome to Mitochondria
   4,8-dimethylnonanoylcarnitine [peroxisome] ⇌ 4,8-dimethylnonanoylcarnitine [mitochondria]
   Evidence: PMID 12814641, 15464416

2787. Transport of Diacylglycerol, Endoplasmatic Reticulum, EC 3.5.4.4
   1,2-diacylglycerol-LD-TAG pool [endoplasmic reticulum] → 1,2-diacylglycerol-LD-TAG pool [cytosol]

2788. Dihydrofolate Reversible Mitochondrial Transport, EC 2.8.2.2
   dihydrofolate [cytosol] ⇌ dihydrofolate [mitochondria]
   Evidence: PMID 11375437

2789. Lipid, Flip-Flop Intracellular Transport, EC 6.3.2.17
   farnesyl-PP [peroxisome] ⇌ farnesyl-PP [cytosol]
   Evidence: PMID 12840657

2790. Transport of Farnesyl Diphosphate into the Endoplasmic Reticulum
   farnesyl-PP [cytosol] ⇌ farnesyl-PP [endoplasmic reticulum]
   Note: required for cholesterol synthesis in E.R.

2791. Lipid, Flip-Flop Intracellular Transport, EC 6.3.2.17
   farnesyl-PP [peroxisome] ⇌ farnesyl-PP [endoplasmic reticulum]
   Evidence: PMID 12121718, 12840657, 14713247

2792. Blood Group Intracellular Transport
   Ley Glycolipid [extracellular] ⇌ Ley Glycolipid [cytosol]

2793. Blood Group Intracellular Transport
   Ley Glycolipid [Golgi apparatus] ⇌ Ley Glycolipid [cytosol]

2794. Blood Group Intracellular Transport
   Leb Glycolipid [extracellular] ⇌ Leb Glycolipid [cytosol]

2795. Blood Group Intracellular Transport, EC 3.2.1.51
   Leb Glycolipid [Golgi apparatus] ⇌ Leb Glycolipid [cytosol]

2796. Transport of Galactosyl Glucosyl Ceramide, EC 3.2.1.23
   Galactosyl Glucosyl Ceramide [cytosol] ⇌ Galactosyl Glucosyl Ceramide [Golgi apparatus]

2797. Transport of Galactosyl Glucosyl Ceramide, EC 3.2.1.23
   Galactosyl Glucosyl Ceramide [cytosol] ⇌ Galactosyl Glucosyl Ceramide [lysosome]

2798. Transport of Guanosine-5'-Diphosphate, EC 2.1.2.10
   GDP [cytosol] ⇌ GDP [Golgi apparatus]

2799. Secretion of L-Glycerate, EC 1.2.3.5
   (S)-Glycerate [cytosol] → (S)-Glycerate [extracellular]
   Evidence: PMID 9604805

2800. Transport of Trans-Hexadec-2-Enoyl Coenzyme A
   (2E)-hexadecenoyl-CoA [cytosol] ⇌ (2E)-hexadecenoyl-CoA [peroxisome]

2801. H+/K+ Gastric/Non-Gastric P-ATPase And ABC ATPase, EC 3.6.3.10
   ATP [cytosol] + H2O [cytosol] + K+ [extracellular] + 2 Na+ [cytosol] → ADP [cytosol] + H+ [cytosol] + K+ [cytosol] + 2 Na+ [extracellular] + Pi [cytosol]
   Genes: ATP12A and ATP4B
   Evidence: PMID 2160952, 7900835

2802. Hydroxymethylglutaryl Coenzyme A Reversible Peroxisomal Transport
   HMG-CoA [cytosol] ⇌ HMG-CoA [peroxisome]
   Evidence: PMID 14713247

2803. 4-Hydroxyretinoic Acid Transport, Nuclear
   4-hydroxyretinoic acid [cytosol] ⇌ 4-hydroxyretinoic acid [nucleus]
   Evidence: PMID 1503811

2804. H Transporter, Endoplasmic Reticulum
   H+ [cytosol] ⇌ H+ [endoplasmic reticulum]

2805. H Transporter, Peroxisome
   H+ [cytosol] ⇌ H+ [peroxisome]

2806. Hypoxanthine Faciliated Transport from Lysosome
   hypoxanthine [lysosome] ⇌ hypoxanthine [cytosol]
   Genes: SLC29A3
   Evidence: PMID 12838422, 15701636, 2925670

2807. MAR04848
   hypoxanthine [cytosol] ⇌ hypoxanthine [extracellular]
   Genes: SLC29A2
   Evidence: PMID 12838422, 168203, 3728675, 8438778, 12006583, 14747464, 16595656, 17187757, 17279066, 6778226, 7479738, 7419607, 1260500

2808. MAR08754
   hypoxanthine [cytosol] → hypoxanthine [peroxisome]

2809. Transport of Inosine, Faciliated, Lysosomal
   inosine [lysosome] ⇌ inosine [cytosol]
   Genes: SLC29A3
   Evidence: PMID 12838422, 15701636, 2925670

2810. MAR04844, EC 2.3.1.85
   adenosine [cytosol] + inosine [extracellular] ⇌ adenosine [extracellular] + inosine [cytosol]
   Genes: FASN
   Evidence: PMID 1550832, 8438778

2811. MAR04845
   adenosine [extracellular] + Na+ [extracellular] → adenosine [cytosol] + Na+ [cytosol]
   Genes: SLC28A2 or SLC28A1 or SLC28A3
   Evidence: PMID 12856181, 10772724

2812. MAR05032
   adenosine [cytosol] ⇌ adenosine [extracellular]
   Genes: SLC29A1 or SLC29A4 or SLC29A2
   Evidence: PMID 12838422, 12006583, 14747464, 16595656, 17187757, 17279066, 7479738

2813. MAR06355
   adenosine [extracellular] + 2 Na+ [extracellular] → adenosine [cytosol] + 2 Na+ [cytosol]
   Genes: SLC28A3
   Evidence: PMID 12856181

2814. MAR05031
   adenosine [cytosol] ⇌ adenosine [mitochondria]
   Genes: SLC29A1
   Evidence: PMID 12838422, 12006583, 14747464, 16595656, 17187757, 17279066, 7479738

2815. MAR07714
   adenosine [cytosol] ⇌ adenosine [lysosome]
   Genes: SLC29A3

2816. Adenosine Transport Cnt3
   adenosine [extracellular] + H+ [extracellular] ⇌ adenosine [cytosol] + H+ [cytosol]
   Genes: SLC29A4 or SLC28A3

2817. MAR05042
   inosine [cytosol] ⇌ inosine [extracellular]
   Genes: SLC29A1 or SLC29A2
   Evidence: PMID 12838422, 12006583, 14747464, 16595656, 17187757, 17279066, 7479738

2818. MAR06353
   inosine [extracellular] + Na+ [extracellular] → inosine [cytosol] + Na+ [cytosol]
   Genes: SLC28A2 or SLC28A3
   Evidence: PMID 12856181, 10772724

2819. MAR08910
   inosine [cytosol] ⇌ inosine [mitochondria]
   Genes: SLC29A1

2820. Inosine Transport in via Proton Symport, Reversible
   H+ [extracellular] + inosine [extracellular] ⇌ H+ [cytosol] + inosine [cytosol]
   Genes: SLC28A3

2821. MAR06357
   inosine [extracellular] + 2 Na+ [extracellular] → inosine [cytosol] + 2 Na+ [cytosol]
   Genes: SLC28A3
   Evidence: PMID 12856181

2822. Isopentenyl Diphosphate Transport, Endoplasmatic Reticulum, EC 5.3.3.2
   isopentenyl-pPP [endoplasmic reticulum] ⇌ isopentenyl-pPP [cytosol]
   Evidence: PMID 11111079

2823. MAR03948
   isopentenyl-pPP [cytosol] ⇌ isopentenyl-pPP [peroxisome]

2824. Lactose Transport from Golgi to Extracellular (Via Vesicle), EC 1.14.13.9
   lactose [Golgi apparatus] → lactose [extracellular]

2825. Lysophosphatidylcholine Transport
   2-lysolecithin pool [extracellular] ⇌ 2-lysolecithin pool [cytosol]
   Evidence: PMID 9430701

2826. Monoacylglycerol 2 Transport, EC 1.2.1.5
   1-acylglycerol-3P pool [extracellular] ⇌ 1-acylglycerol-3P pool [cytosol]
   Evidence: PMID 10344773

2827. Sodium Transport (Uniport)
   Na+ [extracellular] ⇌ Na+ [cytosol]
   Genes: SCN1A or SCN2A or SCN3A or SCN4A or SCN5A or SCN7A or SCN8A or SCN9A or SCN10A or SCN11A or HCN1 or HCN4 or TPCN1 or TPCN2 or NALCN or (SCNN1A and SCNN1B and SCNN1G) or SCNN1D
   Evidence: PMID 10893432, 11024018, 11034615, 12679487, 12748858, 1372904, 15546855, 2490366, 7537337, 7789985, 8063771, 8559252, 8806637, 9341168, 22573384, 26772908

2828. Sodium/Ammonium Proton Antiporter
   Na+ [cytosol] + NH4+ [extracellular] ⇌ Na+ [extracellular] + NH4+ [cytosol]
   Genes: SLC9A3 or SLC9A1 or SLC9A2
   Evidence: PMID 10444453, 12845533, 2536298, 2581505, 7631746, 8199403, 8595899

2829. Transport of Ammonium ion via Proton Antiport, EC 2.7.4.6
   H+ [extracellular] + NH4+ [cytosol] ⇌ H+ [cytosol] + NH4+ [extracellular]
   Genes: RHAG or RHBG
   Evidence: PMID 10444453, 11024028, 12920597, 1417776, 14966114, 15284342, 8595899

2830. Transport of Ammonium ion, Nuclear
   NH4+ [cytosol] ⇌ NH4+ [nucleus]

2831. Transport of Ammonium ion, Peroxisomal, EC 2.7.4.6
   NH4+ [cytosol] ⇌ NH4+ [peroxisome]

2832. Fatty Acid Intracellular Transport
   octanoyl-CoA [cytosol] ⇌ octanoyl-CoA [peroxisome]

2833. 4-Oxo-Retinoic Acid Transport, Nuclear
   4-oxo-13-cis-retinoate [cytosol] ⇌ 4-oxo-13-cis-retinoate [nucleus]
   Evidence: PMID 1503811

2834. 13-Cis-4-Oxo-Retinoic Acid Transport, Nuclear
   13-cis-oxo-retinoate [cytosol] ⇌ 13-cis-oxo-retinoate [nucleus]
   Evidence: PMID 1503811

2835. Oxalate Transport Out of Peroxisome, EC 4.1.1.23
   oxalate [peroxisome] → oxalate [cytosol]
   Evidence: PMID 15240345

2836. Phosphatidate Scramblase
   phosphatidate-LD-TAG pool [cytosol] ⇌ phosphatidate-LD-TAG pool [endoplasmic reticulum]
   Evidence: PMID 10856717

2837. Phosphatidate Scramblase
   phosphatidate-LD-TAG pool [cytosol] ⇌ phosphatidate-LD-TAG pool [Golgi apparatus]
   Evidence: PMID 10856717

2838. Phosphatidate Transport, Nuclear
   phosphatidate-LD-TAG pool [cytosol] ⇌ phosphatidate-LD-TAG pool [nucleus]

2839. Phosphatidylcholine Flippase, EC 3.6.3.1
   ATP [cytosol] + H2O [cytosol] + PC-LD pool [mitochondria] → ADP [cytosol] + H+ [cytosol] + PC-LD pool [cytosol] + Pi [cytosol]
   Genes: ATP10A
   Evidence: PMID 10856717, 11353404

2840. MAR00476
   ATP [cytosol] + H2O [cytosol] + PC-LD pool [cytosol] → ADP [cytosol] + H+ [cytosol] + PC-LD pool [extracellular] + Pi [cytosol]
   Genes: ABCB4 or ABCA1
   Evidence: PMID 16858612

2841. MAR00734
   PC-LD pool [cytosol] ⇌ PC-LD pool [Golgi apparatus]

2842. Transport of Phosphatidylcholine
   PC-LD pool [cytosol] → PC-LD pool [extracellular]
   Note: https://books.google.se/books/about/Advanced_Nutrition_and_Human_Metabolism.html?id=6CBrPX8oIX8C Sareen S. Gropper, jack L. Smith, James L. Groff (2009) Wadaworth cengage learning, Advanced nutrition and human metabolism, 5th edition, page 142-148.

2843. Phosphatidylcholine Scramblase
   PC-LD pool [cytosol] ⇌ PC-LD pool [nucleus]

2844. Phosphate Transport, Endoplasmic Reticulum
   Pi [endoplasmic reticulum] ⇌ Pi [cytosol]
   Genes: SLC37A4
   Evidence: PMID 11879177

2845. Phosphate Transporter, Peroxisome, EC 2.4.1.198
   Pi [cytosol] ⇌ Pi [peroxisome]

2846. Transport of Pristanal, Peroxisomal
   2(S)-pristanal [peroxisome] ⇌ 2(S)-pristanal [cytosol]

2847. Transport of Pristanic Acid, Peroxisomal, EC 1.13.11.27
   (2S)-pristanic acid [peroxisome] ⇌ (2S)-pristanic acid [cytosol]

2848. Transport (ATP-Dependent) into Extracellular Space
   ATP [cytosol] + H2O [cytosol] + (2S)-pristanic acid [cytosol] → ADP [cytosol] + H+ [cytosol] + Pi [cytosol] + (2S)-pristanic acid [extracellular]
   Evidence: PMID 9831619, 5555776, 23104810

2849. Pyridoxamine 5'-Phosphate Transport via Diffusion, Mitochondrial
   pyridoxamine-phosphate [cytosol] ⇌ pyridoxamine-phosphate [mitochondria]
   Evidence: PMID 6263901, 7174673

2850. Pyridoxal 5'-Phosphate Transport via Diffusion, Mitochondrial
   pyridoxal-phosphate [cytosol] ⇌ pyridoxal-phosphate [mitochondria]
   Evidence: PMID 6263901, 7174673

2851. 13-Cis-Retinoic Acid Transport, Nuclear, EC 2.4.2.2
   13-cis-retinoate [cytosol] ⇌ 13-cis-retinoate [nucleus]
   Evidence: PMID 1503811

2852. Fatty Acid Retinol Efflux
   retinyl-ester [cytosol] → retinyl-ester [extracellular]
   Evidence: PMID 1503811

2853. Fatty Acid Retinol Efflux (9-Cis)
   Fatty Acid 9-Cis-Retinol [cytosol] → Fatty Acid 9-Cis-Retinol [extracellular]
   Evidence: PMID 1503811

2854. Ser/Thr Transport (from Golgi to Lysosome)
   Protein-Linked Serine Or Threonine Residue (O-Glycosylation Site) [Golgi apparatus] ⇌ Protein-Linked Serine Or Threonine Residue (O-Glycosylation Site) [lysosome]
   Evidence: PMID 10811962, 11161786

2855. Thiamine Triphosphate Transport in via Anion Antiport
   3 H2O [extracellular] + thiamin-PPP [cytosol] → 3 H2O [cytosol] + thiamin-PPP [extracellular]
   Genes: SLC19A1
   Evidence: PMID 10542220, 14770311

2856. Fatty Acid Intracellular Transport
   (5Z,8Z,11Z,14Z,17Z)-eicosapentaenoyl-CoA [cytosol] ⇌ (5Z,8Z,11Z,14Z,17Z)-eicosapentaenoyl-CoA [peroxisome]

2857. 27 Hydroxy Cholesterol Transport
   26-hydroxycholesterol [endoplasmic reticulum] ⇌ 26-hydroxycholesterol [mitochondria]

2858. Transport of 26-Hydroxycholesterol, Intracellular
   26-hydroxycholesterol [mitochondria] ⇌ 26-hydroxycholesterol [cytosol]

2859. Transport of 26-Hydroxycholesterol, Extracellular Space, within Lipoproteins
   26-hydroxycholesterol [cytosol] → 26-hydroxycholesterol [extracellular]
   Evidence: PMID 10998465

2860. Lipid, Flip-Flop Intracellular Transport
   5beta-cholestane-3alpha,7alpha-diol [cytosol] ⇌ 5beta-cholestane-3alpha,7alpha-diol [endoplasmic reticulum]
   Evidence: PMID 12840657

2861. Lipid, Flip-Flop Intracellular Transport
   7alpha,12alpha-dihydroxycholest-4-en-3-one [mitochondria] ⇌ 7alpha,12alpha-dihydroxycholest-4-en-3-one [endoplasmic reticulum]
   Evidence: PMID 12840657

2862. MAR01592
   7alpha,12alpha-dihydroxycholest-4-en-3-one [endoplasmic reticulum] + ATP [endoplasmic reticulum] + H2O [endoplasmic reticulum] → 7alpha,12alpha-dihydroxycholest-4-en-3-one [cytosol] + ADP [endoplasmic reticulum] + H+ [endoplasmic reticulum] + Pi [endoplasmic reticulum]
   Evidence: PMID 12543708

2863. MAR01593
   7alpha,12alpha-dihydroxycholest-4-en-3-one [cytosol] ⇌ 7alpha,12alpha-dihydroxycholest-4-en-3-one [endoplasmic reticulum]
   Evidence: PMID 12543708

2864. Transport of 7Alpha, 12Alpha-Dihydroxycholest-4-En-3-One, Active Transport
   7alpha,12alpha-dihydroxycholest-4-en-3-one [cytosol] + ATP [cytosol] + H2O [cytosol] → ADP [cytosol] + H+ [cytosol] + Pi [cytosol] + 7alpha,12alpha-dihydroxycholest-4-en-3-one [extracellular]
   Genes: ABCB11 or ABCC3 or ABCC11
   Evidence: PMID 19498215

2865. Cholesterol Ester Transporter
   cholesterol-ester pool [extracellular] ⇌ cholesterol-ester pool [cytosol]
   Evidence: PMID 12840657

2866. Cholesterol Ester Transporter
   Cholesterol Ester [extracellular] ⇌ Cholesterol Ester [cytosol]
   Evidence: PMID 12840657

2867. 24 Trihydroxy Cholesterol Transport, EC 6.2.1.7
   cholest-5-ene-3beta,7alpha,24(S)-triol [endoplasmic reticulum] ⇌ cholest-5-ene-3beta,7alpha,24(S)-triol [cytosol]

2868. 24 Trihydroxy Cholesterol Transport, EC 6.2.1.7
   cholest-5-ene-3beta,7alpha,24(S)-triol [cytosol] ⇌ cholest-5-ene-3beta,7alpha,24(S)-triol [extracellular]

2869. 25 Trihydroxy Cholesterol Transport, EC 6.2.1.7
   cholest-5-ene-3beta,7alpha,25-triol [endoplasmic reticulum] ⇌ cholest-5-ene-3beta,7alpha,25-triol [cytosol]

2870. 25 Trihydroxy Cholesterol Transport, EC 6.2.1.7
   cholest-5-ene-3beta,7alpha,25-triol [cytosol] ⇌ cholest-5-ene-3beta,7alpha,25-triol [extracellular]

2871. 27 Trihydroxy Cholesterol Transport
   cholest-5-ene-3beta,7alpha,27-triol [endoplasmic reticulum] ⇌ cholest-5-ene-3beta,7alpha,27-triol [cytosol]

2872. 27 Trihydroxy Cholesterol Transport
   cholest-5-ene-3beta,7alpha,27-triol [cytosol] ⇌ cholest-5-ene-3beta,7alpha,27-triol [extracellular]

2873. Transport Reaction
   arachidonate [lysosome] → arachidonate [endoplasmic reticulum]
   Evidence: PMID 11023036, 12739169, 12856180, 12883891, 1554704, 18021224, 4553030, 793184, 8725559, 8781017

2874. Transport Reaction
   palmitate [lysosome] → palmitate [endoplasmic reticulum]
   Evidence: PMID 11023036, 12739169, 12856180, 12883891, 1554704, 18021224, 4553030, 793184, 8725559, 8781017

2875. Solute Carrier Family 27 (Fatty Acid Transporter), Member 5 Tcdb:4.C.1.1.5 Tcdb:4.C.1.1.8
   stearidonic acid [lysosome] → stearidonic acid [endoplasmic reticulum]
   Genes: SLC27A5
   Evidence: PMID 11023036, 12739169, 12856180, 12883891, 1554704, 18021224, 4553030, 793184, 8725559, 8781017

2876. Vesicular Transport
   linoleate [lysosome] → linoleate [endoplasmic reticulum]
   Evidence: PMID 11023036, 12739169, 12856180, 12883891, 1554704, 18021224, 4553030, 793184, 8725559, 8781017

2877. Postulated Transport Reaction
   lanosterol [endoplasmic reticulum] → lanosterol [peroxisome]
   Evidence: PMID 11023036, 12739169, 12856180, 12883891, 1554704, 18021224, 4553030, 793184, 8725559, 8781017

2878. Postulated Transport Reaction
   choloyl-CoA [endoplasmic reticulum] ⇌ choloyl-CoA [cytosol]
   Evidence: PMID 10884298, 6469982

2879. Postulated Transport Reaction
   25(R)DHCA-CoA [endoplasmic reticulum] + ATP [endoplasmic reticulum] + H2O [endoplasmic reticulum] → 25(R)DHCA-CoA [peroxisome] + ADP [endoplasmic reticulum] + H+ [endoplasmic reticulum] + Pi [endoplasmic reticulum]
   Evidence: PMID 12543708, 17034878

2880. Vesicular Transport
   ATP [peroxisome] + H2O [peroxisome] + taurocholate [peroxisome] → ADP [peroxisome] + H+ [peroxisome] + Pi [peroxisome] + taurocholate [extracellular]
   Evidence: PMID 12663868, 14716480, 15209530, 15297262, 1599411, 17416343, 9068608

2881. Postulated Transport Reaction
   3alpha,7alpha-dihydroxy-5beta-cholest-24-enoyl-CoA [mitochondria] ⇌ 3alpha,7alpha-dihydroxy-5beta-cholest-24-enoyl-CoA [cytosol]
   Evidence: PMID 10884298, 6469982

2882. Vesicular Transport
   ATP [peroxisome] + H2O [peroxisome] + taurochenodeoxycholate [peroxisome] → ADP [peroxisome] + H+ [peroxisome] + Pi [peroxisome] + taurochenodeoxycholate [extracellular]
   Evidence: PMID 15297262, 17416343

2883. Vesicular Transport, EC 3.1.1.13
   gamma-linolenate [lysosome] → gamma-linolenate [endoplasmic reticulum]
   Evidence: PMID 11023036, 12739169, 12856180, 12883891, 1554704, 18021224, 4553030, 793184, 8725559, 8781017

2884. Vesicular Transport, EC 3.1.1.13
   oleate [lysosome] → oleate [endoplasmic reticulum]
   Evidence: PMID 11023036, 12739169, 12856180, 12883891, 1554704, 18021224, 4553030, 793184, 8725559, 8781017

2885. Vesicular Transport, EC 3.1.1.13
   palmitolate [lysosome] → palmitolate [endoplasmic reticulum]
   Evidence: PMID 11023036, 12739169, 12856180, 12883891, 1554704, 18021224, 4553030, 793184, 8725559, 8781017

2886. Vesicular Transport
   linolenate [lysosome] → linolenate [endoplasmic reticulum]
   Evidence: PMID 11023036, 12739169, 12856180, 12883891, 1554704, 18021224, 4553030, 793184, 8725559, 8781017

2887. Vesicular Transport
   dihomo-gamma-linolenate [lysosome] → dihomo-gamma-linolenate [endoplasmic reticulum]
   Evidence: PMID 11023036, 12739169, 12856180, 12883891, 1554704, 18021224, 4553030, 793184, 8725559, 8781017

2888. Free Diffusion, EC 4.2.1.1
   formaldehyde [extracellular] ⇌ formaldehyde [cytosol]
   Evidence: PMID 10938543, 11493685, 12713833, 12747791, 14640555, 17259996, 17504134, 17826101, 7011879, 7672338

2889. MAR08532
   formaldehyde [cytosol] ⇌ formaldehyde [mitochondria]

2890. MAR03867
   formaldehyde [cytosol] ⇌ formaldehyde [peroxisome]

2891. MAR08531
   formaldehyde [cytosol] ⇌ formaldehyde [lysosome]

2892. Facilitated Diffusion, EC 4.2.1.1
   Pi [cytosol] → Pi [extracellular]
   Genes: XPR1
   Evidence: PMID 10938543, 11493685, 12713833, 12747791, 14640555, 17259996, 17504134, 17826101, 7011879, 7672338

2893. Active Transport, EC 3.4.19.9
   thioredoxin [cytosol] → thioredoxin [mitochondria]
   Evidence: PMID 12930836, 16288981, 911815

2894. Postulated Transport Reaction, EC 2.3.1.86
   palmitoleoyl-CoA [cytosol] ⇌ palmitoleoyl-CoA [mitochondria]

2895. Utilized Transport, EC 1.8.1.9
   GSH [cytosol] → GSH [extracellular]
   Evidence: PMID 15845416

2896. ATP-Binding Cassette (ABC) Tcdb:3.A.1.211.1, EC 1.3.1.27
   ATP [cytosol] + H2O [cytosol] + Gm4-Pool [cytosol] → ADP [cytosol] + H+ [cytosol] + Pi [cytosol] + Gm4-Pool [extracellular]
   Genes: ABCA1
   Evidence: PMID 16858612

2897. Utilized Transport
   gamma-linolenoyl-CoA [cytosol] ⇌ gamma-linolenoyl-CoA [endoplasmic reticulum]
   Evidence: PMID 10049700, 10574970, 11389679, 11557028, 11564694, 12824232, 12930836, 14574404, 16288981, 911815

2898. Utilized Transport
   dihomo-gamma-linolenoyl-CoA [cytosol] ⇌ dihomo-gamma-linolenoyl-CoA [endoplasmic reticulum]
   Evidence: PMID 10049700, 10574970, 11389679, 11557028, 11564694, 12824232, 12930836, 14574404, 16288981, 911815

2899. Transport of Acetylcarnitine from Peroxisomes to Cytosol
   O-acetylcarnitine [peroxisome] ⇌ O-acetylcarnitine [cytosol]
   Genes: SLC25A20
   Evidence: PMID 10486279, 11257506

2900. O-Acetylcarnintine Transport into Mitochondria via Diffusion, EC 3.1.3.2
   O-acetylcarnitine [cytosol] ⇌ O-acetylcarnitine [mitochondria]
   Genes: SLC25A20
   Evidence: PMID 14598172, 977593

2901. Transport of O-Acetylcarnitine
   Na+ [cytosol] + O-acetylcarnitine [cytosol] ⇌ Na+ [extracellular] + O-acetylcarnitine [extracellular]
   Genes: SLC22A5

2902. Transport of Acetyl Carnitine
   O-acetylcarnitine [extracellular] ⇌ O-acetylcarnitine [cytosol]

2903. Transport of Dimethylnonanoylcarnitine from Peroxisomes to Cytosol
   4,8-dimethylnonanoylcarnitine [peroxisome] ⇌ 4,8-dimethylnonanoylcarnitine [cytosol]
   Genes: SLC25A20
   Evidence: PMID 11001805, 10486279, 11257506

2904. Transport of Docosapentenoylcoa into Peroxisomes.
   (4Z,7Z,10Z,13Z,16Z)-docosapentaenoyl-CoA [cytosol] + ATP [cytosol] + H2O [cytosol] → (4Z,7Z,10Z,13Z,16Z)-docosapentaenoyl-CoA [peroxisome] + ADP [cytosol] + H+ [cytosol] + Pi [cytosol]
   Genes: ABCD1 and ABCD2
   Evidence: PMID 18854420

2905. Transport of 13-Docosenoylcoa into Peroxisomes
   ATP [cytosol] + H2O [cytosol] + 13-Docosenoyl Coenzyme A [cytosol] → ADP [cytosol] + H+ [cytosol] + Pi [cytosol] + 13-Docosenoyl Coenzyme A [peroxisome]
   Genes: ABCD1 and ABCD2
   Evidence: PMID 18854420

2906. Transport of Behenoylcoa into Peroxisomes
   ATP [cytosol] + docosanoyl-CoA [cytosol] + H2O [cytosol] → ADP [cytosol] + docosanoyl-CoA [peroxisome] + H+ [cytosol] + Pi [cytosol]
   Genes: ABCD1 and ABCD2
   Evidence: PMID 18854420

2907. Transport of Nervonylcoa into Peroxisomes
   (15Z)-tetracosenoyl-CoA [cytosol] + ATP [cytosol] + H2O [cytosol] → (15Z)-tetracosenoyl-CoA [peroxisome] + ADP [cytosol] + H+ [cytosol] + Pi [cytosol]
   Genes: ABCD1 and ABCD2
   Evidence: PMID 18854420

2908. Transport of Phytanoylcoa from Cytosol to Peroxisomes.
   ATP [cytosol] + 2 H2O [cytosol] + 3(S)-Phytanoyl Coenzyme A [cytosol] → ADP [cytosol] + CoA [cytosol] + H+ [cytosol] + Pi [cytosol] + Dibenzo[A,L]Pyrene-11,12-Diol [peroxisome]
   Genes: ABCD3
   Evidence: PMID 24333844, 33500543

2909. Transport of Stearidonylcoa into Peroxisomes.
   (6Z,9Z,12Z,15Z)-octadecatetraenoyl-CoA [cytosol] + ATP [cytosol] + H2O [cytosol] → ADP [cytosol] + H+ [cytosol] + Pi [cytosol] + (6Z,9Z,12Z,15Z)-octadecatetraenoyl-CoA [peroxisome]
   Genes: ABCD1
   Evidence: PMID 17039367

2910. Transport of Alanylalanine by the Apical Pept1 Amino Acid Transporters
   H+ [extracellular] + D-alanyl-D-alanine [extracellular] → H+ [cytosol] + D-alanyl-D-alanine [cytosol]
   Genes: SLC15A1
   Evidence: PMID 7858848, 14965252, 14977407, 10330047

2911. Transport of L-Carnosine by the Apical Pept1 Amino Acid Transporters
   H+ [extracellular] + carnosine [extracellular] → carnosine [cytosol] + H+ [cytosol]
   Genes: SLC15A1
   Evidence: PMID 7858848, 14965252, 14977407, 10330047

2912. Transport of Carnosine
   carnosine [extracellular] ⇌ carnosine [cytosol]

2913. Transport of L-Carnosine by Hpt3 Or Hpt4 Peptide Transporter
   carnosine [lysosome] → carnosine [cytosol]
   Genes: SLC15A3 or SLC15A4
   Evidence: PMID 16289537, 12905028, 17681807

2914. Transport of Glycyl-Glycine by the Apical Pept1 Amino Acid Transporters
   Glycyl-Glycine [extracellular] → Glycyl-Glycine [cytosol]
   Genes: SLC15A1
   Evidence: PMID 7858848, 14965252, 14977407, 10330047

2915. Transport of Glycylphenylalanine by the Apical Pept1 Amino Acid Transporters
   H+ [extracellular] + Glycyl-Phenylalanine [extracellular] → H+ [cytosol] + Glycyl-Phenylalanine [cytosol]
   Genes: SLC15A1
   Evidence: PMID 7858848, 14965252, 14977407, 10330047

2916. Transport of Glycylsarcosine by the Apical Pept1 Amino Acid Transporters
   H+ [extracellular] + Glycylsarcosine [extracellular] → H+ [cytosol] + Glycylsarcosine [cytosol]
   Genes: SLC15A1
   Evidence: PMID 7858848, 14965252, 14977407, 10330047

2917. Transport of L-Histidine by Hpt3 Or Hpt4 Peptide Transporters
   H+ [lysosome] + histidine [lysosome] → H+ [cytosol] + histidine [cytosol]
   Genes: SLC15A3 or SLC15A4
   Evidence: PMID 16289537, 12905028, 17681807

2918. Transport of 5-HPETE into the Enterocytes
   2 5(S)-HPETE [cytosol] ⇌ 2 5(S)-HPETE [endoplasmic reticulum]
   Genes: FABP1
   Evidence: PMID 9555061, 18511927, 9054409, 9082452, 19019918
   Note: https://doi.org/doi:10.7282/T3VX0GPX

2919. Transport of Leucylglycine by the Apical Pept1 Amino Acid Transporters
   H+ [extracellular] + Leucyl-Glycine [extracellular] → H+ [cytosol] + Leucyl-Glycine [cytosol]
   Genes: SLC15A1
   Evidence: PMID 7858848, 14965252, 14977407, 10330047

2920. Efflux of Alpha-Tocopherol into the Lyphatics in Chylomicrons
   alpha-tocopherol [cytosol] + ATP [cytosol] + H2O [cytosol] → ADP [cytosol] + alpha-tocopherol [extracellular] + H+ [cytosol] + Pi [cytosol]
   Genes: ABCA1
   Evidence: PMID 15213020, 17320165

2921. Transport of 3Aib_D into Mitochondria
   D-3-amino-isobutanoate [cytosol] ⇌ D-3-amino-isobutanoate [mitochondria]
   Note: no transporter could be identified, so diffusion is assumed.

2922. Diffusion of S-Adenosyl-L-Homocysteine
   SAH [mitochondria] ⇌ SAH [cytosol]
   Evidence: PMID 8283303

2923. Transport of Q10
   ubiquinone [extracellular] ⇌ ubiquinone [cytosol]

2924. Transport of dATP into Mitochondria
   dATP [cytosol] → dATP [mitochondria]
   Evidence: PMID 16816105, 17403938

2925. Transport of Dihydroxyacetone Phosphate into Cytosol
   DHAP [mitochondria] → DHAP [cytosol]

2926. MAR04393
   DHAP [cytosol] ⇌ DHAP [peroxisome]
   Evidence: PMID 17045662

2927. Transport of Dihydroxyacetone Phosphate
   DHAP [extracellular] ⇌ DHAP [cytosol]

2928. Acid Phosphatase (FMN), Extracellular
   H2O + FMN → Pi + riboflavin  (extracellular)
   Genes: ALPI

2929. MAR06505
   riboflavin [cytosol] ⇌ riboflavin [extracellular]

2930. MAR08730
   ATP [cytosol] + H2O [cytosol] + riboflavin [extracellular] → ADP [cytosol] + H+ [cytosol] + Pi [cytosol] + riboflavin [cytosol]
   Genes: SLC52A3

2931. Secretion of Riboflavin
   ATP [cytosol] + H2O [cytosol] + riboflavin [cytosol] → ADP [cytosol] + H+ [cytosol] + Pi [cytosol] + riboflavin [extracellular]
   Genes: SLC52A1 or SLC52A2
   Evidence: PMID 21854757, 20463145, 8504119
   Note: https://doi.org/10.1258/000456306775141713 chapter 12, page 291-292